Glutamate metabolism in an organism or community that the file does not name
Subsystem of carveme_model (segrelab/GEM-hot1a3), a genome-scale metabolic model of an organism or community that the file does not name. It holds 4 reactions and 4 genes.
The model file names no subsystems; reactions are grouped by the subsystem or pathway that their identifiers have in BiGG, VMH, KEGG or MetaCyc, so a group may be only a fragment of its pathway.

- L-Glutamine + H2O → L-Glutamate + Ammonium in the cytosol. Glutaminase (EC 1.4.1.13, 1.4.7.1, 3.5.1.2, 3.5.1.38, 4.3.3.6, 6.3.4.2, 6.3.5.2, 6.3.5.4, 6.3.5.5), encoded by WP_014950204.1.
- L-Glutamate + H2O + Nicotinamide adenine dinucleotide ⇌ 2-Oxoglutarate + H+ + Nicotinamide adenine dinucleotide - reduced + Ammonium in the cytosol. Glutamate dehydrogenase  NAD (EC 1.4.1.2, 1.4.1.3, 1.4.1.4), encoded by WP_061485812.1.
- L-Glutamate + H2O + Nicotinamide adenine dinucleotide phosphate ⇌ 2-Oxoglutarate + H+ + Nicotinamide adenine dinucleotide phosphate - reduced + Ammonium in the cytosol. Glutamate dehydrogenase (NADP) (EC 1.4.1.13, 1.4.1.3, 1.4.1.4), encoded by WP_061485812.1.
- 2-Oxoglutarate + L-Glutamine + H+ + Nicotinamide adenine dinucleotide phosphate - reduced → 2 L-Glutamate + Nicotinamide adenine dinucleotide phosphate in the cytosol. Glutamate synthase (NADPH) (EC 1.4.1.13), encoded by WP_014950543.1 or WP_014977264.1.

Genes: WP_061485812.1, WP_014950204.1, WP_014950543.1, WP_014977264.1